Cardiolipin Biosynthesis CL(i-12:0/13:0/16:0/17:0) (SMP0669474)

Organism: Rattus norvegicus
Category: Metabolite Pathway / Metabolic
Propagated by homology from SMP0227925

Summary
Cardiolipin (CL) is an important component of the inner mitochondrial membrane where it constitutes about 20% of the total lipid composition. It is essential for the optimal function of numerous enzymes that are involved in mitochondrial energy metabolism (Wikipedia). Cardiolipin biosynthesis occurs mainly in the mitochondria, but there also exists an alternative synthesis route for CDP-diacylglycerol that takes place in the endoplasmic reticulum. This second route may supplement this pathway. All membrane-localized enzymes are coloured dark green in the image. First, dihydroxyacetone phosphate (or glycerone phosphate) from glycolysis is used by the cytosolic enzyme glycerol-3-phosphate dehydrogenase [NAD(+)] to synthesize sn-glycerol 3-phosphate. Second, the mitochondrial outer membrane enzyme glycerol-3-phosphate acyltransferase esterifies an acyl-group to the sn-1 position of sn-glycerol 3-phosphate to form 1-acyl-sn-glycerol 3-phosphate (lysophosphatidic acid or LPA). Third, the enzyme 1-acyl-sn-glycerol-3-phosphate acyltransferase converts LPA into phosphatidic acid (PA or 1,2-diacyl-sn-glycerol 3-phosphate) by esterifying an acyl-group to the sn-2 position of the glycerol backbone. PA is then transferred to the inner mitochondrial membrane to continue cardiolipin synthesis. Fourth, magnesium-dependent phosphatidate cytidylyltransferase catalyzes the conversion of PA into CDP-diacylglycerol. Fifth, CDP-diacylglycerol--glycerol-3-phosphate 3-phosphatidyltransferase synthesizes phosphatidylglycerophosphate (PGP). Sixth, phosphatidylglycerophosphatase and protein-tyrosine phosphatase dephosphorylates PGP to form phosphatidylglycerol (PG). Last, cardiolipin synthase catalyzes the synthesis of cardiolipin by transferring a phosphatidyl group from a second CDP-diacylglycerol to PG. It requires a divalent metal cation cofactor.

References
PMID 15057822, PMID 22673903, PMID 15489334, PMID 15632090